One subsystem of Staphylococcus_aureus_subsp._aureus_USA300_TCH1516_GCF_000017085.1 (wupeng1998/PEAR), a genome-scale metabolic model of Staphylococcus aureus subsp. aureus USA300: 12 reactions and 14 genes.
The model file names no subsystems; reactions are grouped by the subsystem or pathway that their identifiers have in BiGG, VMH, KEGG or MetaCyc, so a group may be only a fragment of its pathway.

1. 1-(5-phosphoribosyl)-5-[(5-phosphoribosylamino)methylideneamino)imidazole-4-carboxamide isomerase, EC 5.3.1.16
   1-(5-Phosphoribosyl)-5-[(5-phosphoribosylamino)methylideneamino]imidazole-4-carboxamide <-> 5-[(5-phospho-1-deoxyribulos-1-ylamino)methylideneamino]-1-(5-phosphoribosyl)imidazole-4-carboxamide  (cytosol)
   Genes: WP_000571736.1

2. Imidazole-glycerol-3-phosphate synthase, EC 2.4.2.-, 4.1.3.-, 4.3.2.10
   L-Glutamine + 5-[(5-phospho-1-deoxyribulos-1-ylamino)methylideneamino]-1-(5-phosphoribosyl)imidazole-4-carboxamide -> 5-Amino-1-(5-Phospho-D-ribosyl)imidazole-4-carboxamide + D-erythro-1-(Imidazol-4-yl)glycerol 3-phosphate + L-Glutamate + H+  (cytosol)
   Genes: WP_000635623.1

3. Imidazoleglycerol-phosphate dehydratase, EC 3.1.3.15, 4.2.1.19
   D-erythro-1-(Imidazol-4-yl)glycerol 3-phosphate -> H2O + 3-(Imidazol-4-yl)-2-oxopropyl phosphate  (cytosol)
   Genes: WP_000640266.1

4. Histidinol-phosphate transaminase, EC 2.6.1.9
   L-Glutamate + 3-(Imidazol-4-yl)-2-oxopropyl phosphate -> 2-Oxoglutarate + L-Histidinol phosphate  (cytosol)
   Genes: (WP_000635623.1 and WP_000639183.1) or (WP_000639183.1 and WP_000663030.1)

5. Histidinol-phosphatase, EC 3.1.3.15, 4.2.1.19
   H2O + L-Histidinol phosphate -> L-Histidinol + Phosphate  (cytosol)
   Genes: WP_000161942.1

6. Histidinol dehydrogenase, EC 1.1.1.23
   1198 H2O + 1198 L-Histidinol + 2396 NAD+ -> 3594 H+ + 1198 L-Histidine + 2396 NADH  (cytosol)
   Genes: WP_000930643.1

7. Histidase r, EC 4.3.1.3
   L-Histidine -> Ammonium + Urocanate  (cytosol)
   Genes: WP_000177464.1

8. Urocanase, EC 4.2.1.49
   H2O + Urocanate -> 4-Imidazolone-5-propanoate  (cytosol)
   Genes: WP_001226823.1

9. Imidazolonepropionase, EC 3.5.2.7
   4-Imidazolone-5-propanoate + H2O -> N-Formimidoyl-L-glutamate + H+  (cytosol)
   Genes: WP_000998767.1

10. Formimidoylglutamase, EC 3.5.3.8
   N-Formimidoyl-L-glutamate + H2O + H+ -> Formamide + L-Glutamate  (cytosol)
   Genes: WP_000277968.1

11. Phosphoribosylpyrophosphate synthetase, EC 2.7.6.1
   ATP + Alpha-D-Ribose 5-phosphate <-> AMP + H+ + 5-Phospho-alpha-D-ribose 1-diphosphate  (cytosol)
   Genes: WP_000933774.1

12. ATP phosphoribosyltransferase, EC 2.4.2.17
   ATP + 5-Phospho-alpha-D-ribose 1-diphosphate -> Diphosphate + 1-(5-Phosphoribosyl)-ATP  (cytosol)
   Genes: WP_000944150.1 or WP_001065590.1

Subsystem: Histidine metabolism